De Novo Triacylglycerol Biosynthesis TG(i-22:0/18:0/18:0) (SMP0107873, PW108914)

Organism: Rattus norvegicus
Category: Metabolic

Reactions:
1. NADH + Dihydroxyacetone phosphate + Hydrogen Ion => NAD + Glycerol 3-phosphate; catalyst: Glycerol-3-phosphate dehydrogenase [NAD(+)], cytoplasmic (Gpd1l)
2. Isodocosanoyl-CoA + Glycerol 3-phosphate => Coenzyme A + LPA(i-22:0/0:0); catalyst: Glycerol-3-phosphate acyltransferase 2, mitochondrial (Gpat2)
3. Transport: LPA(i-22:0/0:0) [Mitochondrial Outer Membrane] => LPA(i-22:0/0:0) [Endoplasmic Reticulum Membrane]
4. Stearoyl-CoA + LPA(i-22:0/0:0) => Coenzyme A + PA(i-22:0/18:0); catalyst: 1-acylglycerol-3-phosphate O-acyltransferase 1
5. Water + PA(i-22:0/18:0) => DG(i-22:0/18:0/0:0) + Phosphate; catalyst: Lipin 2
6. Stearoyl-CoA + DG(i-22:0/18:0/0:0) => Coenzyme A + TG(i-22:0/18:0/18:0); catalyst: Diacylglycerol O-acyltransferase (Dgat1)

Linked pathways:
Glycolysis via Dihydroxyacetone phosphate

Proteins:
Glycerol-3-phosphate dehydrogenase [NAD(+)] (Gpd1l, D3ZAP9); Glycerol-3-phosphate acyltransferase 2, mitochondrial (Gpat2, D3ZI76); 1-acylglycerol-3-phosphate O-acyltransferase 1; Lipin 2; Diacylglycerol O-acyltransferase 1 (Dgat1, Q9ERM3)

Metabolites:
Coenzyme A; DG(i-22:0/18:0/0:0); Dihydroxyacetone phosphate; Glycerol 3-phosphate; Hydrogen Ion; Isodocosanoyl-CoA; LPA(i-22:0/0:0); NAD; NADH; PA(i-22:0/18:0); Phosphate; Stearoyl-CoA; TG(i-22:0/18:0/18:0); Water

Summary:
A triglyceride (TG, triacylglycerol, TAG, or triacylglyceride) is an ester derived from glycerol and three fatty acids. Triglycerides are the main constituents of body fat in humans and other animals, as well as vegetable fat. They are also present in the blood to enable the bidirectional transference of adipose fat and blood glucose from the liver, and are a major component of human skin oils (Wikipedia). De novo biosynthesis of triglycerides is also known as the phosphatidic acid pathway, and it is mainly associated with the liver and adipose tissue. All membrane-localized enzymes are coloured dark green in the image. First, dihydroxyacetone phosphate (or glycerone phosphate) from glycolysis is used by the cytosolic enzyme glycerol-3-phosphate dehydrogenase [NAD(+)] to synthesize sn-glycerol 3-phosphate. Second, the mitochondrial outer membrane enzyme glycerol-3-phosphate acyltransferase esterifies an acyl-group to the sn-1 position of sn-glycerol 3-phosphate to form 1-acyl-sn-glycerol 3-phosphate (lysophosphatidic acid or LPA). The next three steps are localized to the endoplasmic reticulum membrane. The enzyme 1-acyl-sn-glycerol-3-phosphate acyltransferase converts LPA into phosphatidic acid (1,2-diacyl-sn-glycerol 3-phosphate) by esterifying an acyl-group to the sn-2 position of the glycerol backbone. Next, magnesium-dependent phosphatidate phosphatase catalyzes the conversion of phosphatidic acid into diacylglycerol. Last, the enzyme diacylglycerol O-acyltransferase synthesizes triacylglycerol from diacylglycerol and a fatty acyl-CoA.